Reactions with no subsystem in Salmonella paratyphi A (strain AKU_12601) (part 3 of 6)
Subsystem of Path2Models BMID000000141324, a genome-scale metabolic model of Salmonella paratyphi A (strain AKU_12601). It holds 889 reactions and 579 genes.

286. MNXR24844_i, EC 2.7.7.72
   ATP + a tRNA precursor + 2 CTP(3-) <=> 3 diphosphate(3-) + a tRNA containing a 3' CCA end  (intracellular)
   Genes: MetaCyc_GH9O_3989_MONOMER

287. diphosphate phosphohydrolase (MNXR4373_i), EC 3.6.1.1
   H(+) + 2 phosphate <=> diphosphate(3-) + H2O  (intracellular)
   Genes: MetaCyc_GH9O_5544_MONOMER

288. MNXR20434_i, EC 2.7.7.42
   ATP + a glutamine synthase <=> diphosphate(3-) + adenylyl-glutamine synthase  (intracellular)
   Genes: MetaCyc_GH9O_3986_MONOMER

289. MNXR62077_i, EC 6.2.1.17
   diphosphate(3-) + AMP + propanoyl-CoA <=> CoA + ATP + propionate  (intracellular)
   Genes: MetaCyc_GH9O_3218_MONOMER

290. MNXR63654_i
   H(+) + CoA + ATP + NADPH + 3-hydroxypropanoate <=> diphosphate(3-) + AMP + H2O + NADP(+) + propanoyl-CoA  (intracellular)
   Genes: MetaCyc_GH9O_3218_MONOMER

291. MNXR63834_i, EC 2.3.1.176
   CoA + 3α,7α-dihydroxy-24-oxo-5β-cholestanoyl CoA <=> chenodeoxycholoyl-CoA + propanoyl-CoA  (intracellular)
   Genes: MetaCyc_GH9O_576_MONOMER or MetaCyc_GH9O_4928_MONOMER

292. MNXR61505_i, EC 2.3.1.176
   CoA + 3alpha,7alpha,12alpha-trihydroxy-24-oxo-5beta-cholestan-26-oyl-CoA(4-) <=> choloyl-CoA + propanoyl-CoA  (intracellular)
   Genes: MetaCyc_GH9O_576_MONOMER or MetaCyc_GH9O_4928_MONOMER

293. MNXR62082_i, EC 2.3.1.-
   phosphate + propanoyl-CoA <=> CoA + propanoyl phosphate  (intracellular)
   Genes: MetaCyc_GH9O_1055_MONOMER

294. MNXR61478_i, EC 2.3.3.5
   H2O + oxaloacetate + propanoyl-CoA <=> H(+) + CoA + (2S,3S)-2-methylcitrate(3-)  (intracellular)
   Genes: MetaCyc_GH9O_3220_MONOMER

295. MNXR34061_i, EC 4.2.1.117
   H2O + trans-2-methylaconitate <=> (2S,3S)-2-methylcitrate(3-)  (intracellular)
   Genes: MetaCyc_GH9O_3219_MONOMER

296. MNXR33677_i, EC 4.2.1.79
   (Z)-but-2-ene-1,2,3-tricarboxylate + H2O <=> (2S,3S)-2-methylcitrate(3-)  (intracellular)
   Genes: MetaCyc_GH9O_3219_MONOMER

297. MNXR63690_i, EC 1.3.1.84
   H(+) + NADPH + acryloyl-CoA(4-) <=> NADP(+) + propanoyl-CoA  (intracellular)
   Genes: MetaCyc_GH9O_3218_MONOMER

298. MNXR61996_i, EC 2.3.1.-
   formate + propanoyl-CoA <=> CoA + 2-oxobutanoate  (intracellular)
   Genes: MetaCyc_GH9O_4034_MONOMER

299. MNXR62625_i, EC 2.3.1.9
   CoA + β-ketovaleryl-CoA <=> acetyl-CoA(4-) + propanoyl-CoA  (intracellular)
   Genes: MetaCyc_GH9O_3749_MONOMER

300. MNXR62028_i, EC 2.3.1.9
   CoA + 2-methylacetoacetyl-CoA(4-) <=> acetyl-CoA(4-) + propanoyl-CoA  (intracellular)
   Genes: MetaCyc_GH9O_3749_MONOMER

301. MNXR62675_i, EC 1.2.1.-
   H(+) + NADH(2-) + propanoyl-CoA <=> CoA + NAD(+) + propanal  (intracellular)
   Genes: MetaCyc_GH9O_1051_MONOMER

302. MNXR22689_i, EC 1.1.1.1
   H(+) + NADH(2-) + 3-indoleglycolaldehyde <=> NAD(+) + indole-3-glycol  (intracellular)
   Genes: MetaCyc_GH9O_1491_MONOMER or MetaCyc_GH9O_1728_MONOMER or MetaCyc_GH9O_2684_MONOMER

303. (S)-3-methyl-2-oxopentanoate:NAD+ 2-oxidoreductase (CoA-methylbutanoylating) (MNXR32040_i), EC 1.2.1.-, 1.2.1.25
   CoA + (S)-3-methyl-2-oxovalerate + NAD(+) <=> NADH(2-) + CO(2) + 2-methylbutanoyl-CoA  (intracellular)
   Genes: MetaCyc_GH9O_191_MONOMER

304. MNXR37192_i, EC 2.3.1.168
   2-methylbutanoyl-CoA + an [apo BCAA dehydrogenase E2 protein] N6-dihydrolipoyl-L-lysine <=> [lipoamide acyltransferase] N6-S-[2-methylbutanoyl]dihydrolipoyl-L-lysine + CoA  (intracellular)

305. MNXR20554_i, EC 1.2.4.4
   (S)-3-methyl-2-oxovalerate + an [apo BCAA dehydrogenase E2 protein] N6-lipoyl-L-lysine <=> [lipoamide acyltransferase] N6-S-[2-methylbutanoyl]dihydrolipoyl-L-lysine + CO(2)  (intracellular)

306. MNXR62335_i, EC 1.1.5.6
   H(+) + an electron-transfer-related quinone + formate <=> CO(2) + an electron-transfer-related quinol  (intracellular)
   Genes: MetaCyc_GH9O_1727_MONOMER

307. MNXR49244_i, EC 1.1.5.-
   pyruvate + an electron-transfer-related quinol <=> an electron-transfer-related quinone + (R)-lactate  (intracellular)
   Genes: MetaCyc_GH9O_850_MONOMER or MetaCyc_GH9O_1622_MONOMER

308. MNXR49238_i, EC 1.4.5.-
   NH4(+) + pyruvate + an electron-transfer-related quinol <=> D-alanine zwitterion + H2O + an electron-transfer-related quinone  (intracellular)

309. MNXR62325_i, EC 1.4.5.1
   H2O + an electron-transfer-related quinone + a D-amino acid <=> NH4(+) + a 2-oxocarboxylate + an electron-transfer-related quinol  (intracellular)
   Genes: MetaCyc_GH9O_1414_MONOMER

310. MNXR49865_i, EC 1.1.5.3
   glycerone phosphate + an electron-transfer-related quinol <=> an electron-transfer-related quinone + sn-glycerol 3-phosphate(2-)  (intracellular)
   Genes: MetaCyc_GH9O_696_MONOMER or MetaCyc_GH9O_697_MONOMER or MetaCyc_GH9O_698_MONOMER or MetaCyc_GH9O_4370_MONOMER

311. MNXR62064_i, EC 2.7.8.20
   an MDO-6-(glycerophospho)-D-glucose + 1,2-diacyl-sn-glycerol <=> an MDO-O-glucose + sn-glycerol 3-phosphate(2-)  (intracellular)
   Genes: MetaCyc_GH9O_5703_MONOMER

312. RXN-13805
   hexadecanedioyl-CoA: C37H60N7O19P3S + sn-glycerol 3-phosphate(2-) <=> CoA + 1-C16:0-DCA-2-LPA: C19H35O9P  (intracellular)
   Genes: MetaCyc_GH9O_3992_MONOMER or MetaCyc_GH9O_5207_MONOMER

313. MNXR55516_i, EC 1.1.5.3, 1.1.99.5
   Ubiquinone-8 + sn-glycerol 3-phosphate(2-) <=> ubiquinol-8 + glycerone phosphate  (intracellular)
   Genes: MetaCyc_GH9O_696_MONOMER or MetaCyc_GH9O_697_MONOMER or MetaCyc_GH9O_698_MONOMER or MetaCyc_GH9O_4370_MONOMER

314. acyl-ACP:sn-glycerol-3-phosphate 1-O-acyltransferase (MNXR61130_i), EC 2.3.1.15
   sn-glycerol 3-phosphate(2-) + acyl-[acyl-carrier protein] <=> 1-acyl-sn-glycerol 3-phosphate + holo-[acyl-carrier protein]  (intracellular)
   Genes: MetaCyc_GH9O_3992_MONOMER or MetaCyc_GH9O_5207_MONOMER

315. acyl-ACP:1-acyl-sn-glycerol-3-phosphate 2-O-acyltransferase (MNXR61131_i), EC 2.3.1.51
   a 1,2-diacylglycerol-3-phosphate + holo-[acyl-carrier protein] <=> 1-acyl-sn-glycerol 3-phosphate + acyl-[acyl-carrier protein]  (intracellular)

316. RXN-13835
   acyl-[acyl-carrier protein] + a reduced flavodoxin + dioxygen <=> a 7-hydroxy-long-chain acyl-[acp]: + an oxidized flavodoxin + H2O  (intracellular)

317. MNXR24365_i
   H2O + dATP + an oxidized flavodoxin <=> ATP + a reduced flavodoxin  (intracellular)

318. MNXR24366_i
   H2O + dGTP(3-) + an oxidized flavodoxin <=> a reduced flavodoxin + GTP  (intracellular)

319. MNXR62120_i
   H2O + 2'-deoxyribonucleoside triphosphate + an oxidized flavodoxin <=> a reduced flavodoxin + ribonucleoside triphosphate  (intracellular)
   Genes: MetaCyc_GH9O_5592_MONOMER

320. RXN-13837
   7-oxoheptanoyl-[acyl-carrier-protein]: + an oxidized flavodoxin + H2O <=> a pimelyl-[acp] + a reduced flavodoxin + H(+)  (intracellular)

321. RXN-13834
   acyl-[acyl-carrier protein] + 2 a reduced flavodoxin + 3 dioxygen <=> a pimelyl-[acp] + an n-alkanal + 2 an oxidized flavodoxin + 3 H2O + H(+)  (intracellular)

322. RXN-13991
   a 7,8-dihydroxy-long-chain acyl-[acp]: + dioxygen + a reduced flavodoxin <=> 7-oxoheptanoyl-[acyl-carrier-protein]: + an n-alkanal + 2 H2O + an oxidized flavodoxin  (intracellular)

323. RXN-13836
   a 7-hydroxy-long-chain acyl-[acp]: + a reduced flavodoxin + dioxygen <=> a 7,8-dihydroxy-long-chain acyl-[acp]: + an oxidized flavodoxin + H2O  (intracellular)

324. MNXR24363_i
   H2O + dCTP(3-) + an oxidized flavodoxin <=> a reduced flavodoxin + CTP(3-)  (intracellular)

325. MNXR24364_i
   H2O + an oxidized flavodoxin + dUTP(3-) <=> UTP (3-) + a reduced flavodoxin  (intracellular)

326. MNXR24870_i, EC 2.7.7.59
   diphosphate(3-) + a uridylylated PII protein <=> a PII protein + UTP (3-)  (intracellular)
   Genes: MetaCyc_GH9O_272_MONOMER

327. MNXR14429_i, EC 3.1.3.2, 3.6.1.29, 3.6.1.5
   H(+) + 2 H(+) + UMP(2-) + 2 phosphate <=> UTP (3-) + 2 H2O  (intracellular)

328. MNXR9881_i, EC 3.6.1.5
   2 H2O + CTP(3-) <=> H(+) + 2 H(+) + CMP + 2 phosphate  (intracellular)

329. MNXR14612_i, EC 2.7.7.48, 2.7.7.6
   diphosphate(3-) + RNA <=> RNA + ribonucleoside triphosphate  (intracellular)
   Genes: MetaCyc_GH9O_4246_MONOMER or MetaCyc_GH9O_5131_MONOMER or MetaCyc_GH9O_5132_MONOMER

330. MNXR17217_i, EC 2.7.7.56, 2.7.7.8
   RNA + ribonucleoside diphosphate <=> RNA + phosphate  (intracellular)
   Genes: MetaCyc_GH9O_4083_MONOMER or MetaCyc_GH9O_3989_MONOMER

331. MNXR61660_i, EC 3.1.27.1, 3.1.27.5
   RNA + H2O <=> a 3' phosphooligonucleotide + nucleoside 3'-phosphate  (intracellular)
   Genes: MetaCyc_GH9O_666_MONOMER or MetaCyc_GH9O_1884_MONOMER or MetaCyc_GH9O_2936_MONOMER or MetaCyc_GH9O_4188_MONOMER

332. 3'-Ribonucleotide phosphohydrolase (MNXR56444_i), EC 3.1.3.31, 3.1.3.6
   H2O + nucleoside 3'-phosphate <=> ribonucleoside + phosphate  (intracellular)
   Genes: MetaCyc_GH9O_5530_MONOMER

333. Nucleotide phosphohydrolase (MNXR48454_i), EC 3.1.3.31
   H2O + a nucleotide <=> ribonucleoside + phosphate  (intracellular)
   Genes: MetaCyc_GH9O_5725_MONOMER

334. 5'-ribonucleotide phosphohydrolase (MNXR36394_i), EC 3.1.3.31, 3.1.3.5
   H2O + a nucleoside monophosphate <=> ribonucleoside + phosphate  (intracellular)
   Genes: MetaCyc_GH9O_2858_MONOMER or MetaCyc_GH9O_3066_MONOMER

335. Nucleoside-2',3'-cyclic-phosphate 3'-nucleotidohydrolase (MNXR56468_i), EC 3.1.4.16
   H2O + a nucleoside 2',3'-cyclic phosphate <=> H(+) + nucleoside 3'-phosphate  (intracellular)
   Genes: MetaCyc_GH9O_3989_MONOMER or MetaCyc_GH9O_5530_MONOMER

336. MNXR36946_i, EC 3.6.1.19
   H2O + ribonucleoside triphosphate <=> H(+) + diphosphate(3-) + a nucleoside monophosphate  (intracellular)
   Genes: MetaCyc_GH9O_170_MONOMER or MetaCyc_GH9O_3658_MONOMER

337. MNXR61637_i, EC 3.1.11.6
   H2O + single-stranded DNA <=> a single-stranded oligodeoxyribonucleotide + a nucleoside monophosphate  (intracellular)
   Genes: MetaCyc_GH9O_431_MONOMER or MetaCyc_GH9O_3152_MONOMER

338. MNXR36846_i, EC 3.1.11.2
   DNA <=> DNA + a nucleoside monophosphate  (intracellular)
   Genes: MetaCyc_GH9O_2039_MONOMER

339. MNXR61670_i, EC 3.1.4.1
   H2O + oligonucleotide <=> a nucleoside monophosphate + oligonucleotide  (intracellular)
   Genes: MetaCyc_GH9O_966_MONOMER

340. MNXR61634_i, EC 3.1.11.1
   H2O + DNA <=> DNA + a nucleoside monophosphate  (intracellular)
   Genes: MetaCyc_GH9O_966_MONOMER

341. MNXR37998_i, EC 3.1.13.1
   a tRNA precursor with a 5' extension and a long 3' trailer <=> a tRNA precursor with a 5' extension and a short 3' extension + a nucleoside monophosphate  (intracellular)
   Genes: MetaCyc_GH9O_666_MONOMER or MetaCyc_GH9O_1550_MONOMER or MetaCyc_GH9O_1884_MONOMER or MetaCyc_GH9O_4188_MONOMER

342. MNXR24313_i, EC 3.1.26.12
   a polycistronic tRNA precursor <=> a tRNA precursor with a 5' extension and a short 3' extension + a polycistronic tRNA precursor  (intracellular)
   Genes: MetaCyc_GH9O_666_MONOMER or MetaCyc_GH9O_1884_MONOMER or MetaCyc_GH9O_2337_MONOMER or MetaCyc_GH9O_4188_MONOMER

343. MNXR24306_i, EC 3.1.26.12
   a polycistronic tRNA precursor <=> a polycistronic tRNA precursor + a tRNA precursor with a 5' extension and a long 3' trailer  (intracellular)
   Genes: MetaCyc_GH9O_666_MONOMER or MetaCyc_GH9O_1884_MONOMER or MetaCyc_GH9O_2337_MONOMER or MetaCyc_GH9O_4188_MONOMER

344. MNXR36848_i, EC 3.1.13.1
   a nucleoside monophosphate <=> RNase II degradation substrate mRNA  (intracellular)
   Genes: MetaCyc_GH9O_666_MONOMER or MetaCyc_GH9O_1550_MONOMER or MetaCyc_GH9O_1884_MONOMER or MetaCyc_GH9O_4188_MONOMER

345. MNXR61738_i, EC 3.2.2.21
   DNA + an alkylated nucleobase <=> an alkylated DNA + H2O  (intracellular)
   Genes: MetaCyc_GH9O_900_MONOMER

346. GTP:GTP guanylyltransferase (MNXR8828_i), EC 2.7.7.65
   2 diphosphate(3-) + c-di-GMP(2-) <=> 2 GTP  (intracellular)
   Genes: MetaCyc_GH9O_3198_MONOMER

347. MNXR63935_i, EC 2.5.1.75
   Dimethylallyl diphosphate + polynucleotide <=> diphosphate(3-) + a tRNA containing N6-dimethylallyladenosine  (intracellular)
   Genes: MetaCyc_GH9O_5482_MONOMER

348. MNXR62670_i, EC 6.2.1.3
   2 H(+) + 3-oxocholest-4-en-26-oate + CoA + ATP <=> diphosphate(3-) + AMP + 3-oxocholest-4-en-26-oyl-CoA  (intracellular)
   Genes: MetaCyc_GH9O_1395_MONOMER

349. MNXR22341_i, EC 6.2.1.3
   diphosphate(3-) + AMP + 3-[(3aS,4S,7aS)-7a-methyl-1,5-dioxo-octahydro-1H-inden-4-yl]propanoyl-CoA <=> CoA + ATP + 9,17-dioxo-1,2,3,4,10,19-hexanorandrostan-5-oate  (intracellular)
   Genes: MetaCyc_GH9O_1395_MONOMER

350. RXN66-484
   pristanate + CoA + ATP <=> pristanoyl-CoA + diphosphate(3-) + AMP  (intracellular)
   Genes: MetaCyc_GH9O_1395_MONOMER

351. RXN66-480
   phytenate: C20H37O2 + ATP + CoA <=> phytenoyl-CoA: C41H68N7O17P3S + AMP + diphosphate(3-)  (intracellular)
   Genes: MetaCyc_GH9O_1395_MONOMER

352. MNXR64149_i, EC 6.2.1.-
   diphosphate(3-) + AMP + a straight chain 2,3,4-saturated fatty acyl CoA <=> CoA + ATP + a straight chain 2,3,4-saturated fatty acid  (intracellular)
   Genes: MetaCyc_GH9O_1395_MONOMER

353. MNXR2010_i, EC 6.2.1.3
   diphosphate(3-) + AMP + oleoyl-CoA(4-) <=> CoA + ATP + oleate  (intracellular)
   Genes: MetaCyc_GH9O_1395_MONOMER

354. MNXR22988_i, EC 6.2.1.3
   diphosphate(3-) + AMP + acyl-CoA <=> CoA + ATP + oleate  (intracellular)
   Genes: MetaCyc_GH9O_1395_MONOMER

355. MNXR2041_i, EC 6.2.1.2, 6.2.1.3
   diphosphate(3-) + AMP + octanoyl-CoA(4-) <=> CoA + ATP + octanoate  (intracellular)
   Genes: MetaCyc_GH9O_1395_MONOMER

356. MNXR37668_i, EC 6.2.1.20
   ATP + octanoate + holo-[acyl-carrier protein] <=> diphosphate(3-) + AMP + an octanoyl-[acp]  (intracellular)
   Genes: MetaCyc_GH9O_3736_MONOMER

357. MNXR37882_i, EC 2.3.1.41
   CO(2) + a 3-oxo-decanoyl-[acp] + holo-[acyl-carrier protein] <=> an octanoyl-[acp] + a malonyl-[acp]  (intracellular)

358. MNXR63989_i, EC 2.3.1.181
   an octanoyl-[acp] + lipoylprotein <=> a [lipoyl-carrier protein] N6-octanoyl-L-lysine + holo-[acyl-carrier protein]  (intracellular)
   Genes: MetaCyc_GH9O_2911_MONOMER

359. MNXR63877_i
   ATP + octanoate + lipoylprotein <=> diphosphate(3-) + AMP + a [lipoyl-carrier protein] N6-octanoyl-L-lysine  (intracellular)

360. MNXR63990_i, EC 2.8.1.8
   2 5'-deoxyadenosine + 2 L-methionine zwitterion + a [lipoyl-carrier protein] N6-lipoyl-L-lysine <=> 2 S-adenosyl-L-methionine + a [lipoyl-carrier protein] N6-octanoyl-L-lysine + 2 hydrogen sulfide  (intracellular)
   Genes: MetaCyc_GH9O_2915_MONOMER

361. MNXR62408_i, EC 2.1.1.185
   H(+) + 2-O-methylguanosine2251 in 23S rRNA + S-adenosyl-L-homocysteine <=> guanosine2251 in 23S rRNA + S-adenosyl-L-methionine  (intracellular)
   Genes: MetaCyc_GH9O_5492_MONOMER

362. S-adenosyl-L-methionine:uroporphyrinogen-III C-methyltransferase (MNXR5475_i), EC 2.1.1.107
   H(+) + S-adenosyl-L-homocysteine + precorrin-1(8-) <=> S-adenosyl-L-methionine + uroporphyrinogen III(8-)  (intracellular)
   Genes: MetaCyc_GH9O_4317_MONOMER or MetaCyc_GH9O_4874_MONOMER

363. MNXR6043_i, EC 2.1.1.107
   S-adenosyl-L-homocysteine + precorrin-2(7-) <=> S-adenosyl-L-methionine + precorrin-1(8-)  (intracellular)
   Genes: MetaCyc_GH9O_4874_MONOMER

364. MNXR5286_i, EC 2.1.1.107
   H(+) + 2 S-adenosyl-L-homocysteine + precorrin-2(7-) <=> 2 S-adenosyl-L-methionine + uroporphyrinogen III(8-)  (intracellular)
   Genes: MetaCyc_GH9O_4874_MONOMER

365. S-adenosyl-L-methionine:tRNA 5-methylaminomethyl-2-thiouridine methyltransferase (MNXR59168_i), EC 2.1.1.61
   H(+) + S-adenosyl-L-homocysteine + tRNA containing 5-methylaminomethyl-2-thiouridylate <=> S-adenosyl-L-methionine + a tRNA containing 5-aminomethyl-2-thiouridine  (intracellular)
   Genes: MetaCyc_GH9O_589_MONOMER

366. MNXR57386_i, EC 2.1.1.171
   H(+) + N2-methylguanine966 in 16S rRNA + S-adenosyl-L-homocysteine <=> guanine966 in 16S rRNA + S-adenosyl-L-methionine  (intracellular)
   Genes: MetaCyc_GH9O_4426_MONOMER

367. MNXR24845_i, EC 2.1.1.33
   S-adenosyl-L-homocysteine + N7-methylguanine46 in tRNA <=> guanine46 in tRNA + S-adenosyl-L-methionine  (intracellular)
   Genes: MetaCyc_GH9O_3865_MONOMER

368. MNXR63937_i
   S-adenosyl-L-homocysteine + a protein containing methylthiolated aspartate <=> S-adenosyl-L-methionine + protein polypeptide chain  (intracellular)
   Genes: MetaCyc_GH9O_2642_MONOMER

369. MNXR61742_i, EC 3.4.11.15, 3.4.11.20, 3.4.11.21, 3.4.11.3, 3.4.11.6, 3.4.18.1, 3.4.21.-, 3.4.21.1, 3.4.21.10, 3.4.21.100, 3.4.21.102, 3.4.21.103, 3.4.21.106, 3.4.21.107, 3.4.21.108, 3.4.21.109, 3.4.21.112, 3.4.21.117, 3.4.21.118, 3.4.21.12, 3.4.21.19, 3.4.21.2, 3.4.21.20, 3.4.21.25, 3.4.21.26, 3.4.21.3, 3.4.21.34, 3.4.21.35, 3.4.21.36, 3.4.21.37, 3.4.21.39, 3.4.21.4, 3.4.21.48, 3.4.21.49, 3.4.21.50, 3.4.21.53, 3.4.21.57, 3.4.21.59, 3.4.21.61, 3.4.21.62, 3.4.21.63, 3.4.21.64, 3.4.21.65, 3.4.21.66, 3.4.21.67, 3.4.21.70, 3.4.21.71, 3.4.21.76, 3.4.21.78, 3.4.21.79, 3.4.21.80, 3.4.21.81, 3.4.21.82, 3.4.21.90, 3.4.21.91, 3.4.21.92, 3.4.21.93, 3.4.21.94, 3.4.21.96, 3.4.21.97, 3.4.21.99, 3.4.22.1, 3.4.22.10, 3.4.22.15, 3.4.22.16, 3.4.22.2, 3.4.22.25, 3.4.22.27, 3.4.22.3, 3.4.22.30, 3.4.22.31, 3.4.22.32, 3.4.22.33, 3.4.22.34, 3.4.22.35, 3.4.22.37, 3.4.22.38, 3.4.22.39, 3.4.22.41, 3.4.22.42, 3.4.22.43, 3.4.22.44, 3.4.22.46, 3.4.22.47, 3.4.22.48, 3.4.22.50, 3.4.22.51, 3.4.22.52, 3.4.22.6, 3.4.22.67, 3.4.22.7, 3.4.22.8, 3.4.23.1, 3.4.23.12, 3.4.23.16, 3.4.23.18, 3.4.23.19, 3.4.23.2, 3.4.23.20, 3.4.23.21, 3.4.23.22, 3.4.23.23, 3.4.23.24, 3.4.23.25, 3.4.23.26, 3.4.23.28, 3.4.23.29, 3.4.23.3, 3.4.23.30, 3.4.23.31, 3.4.23.32, 3.4.23.34, 3.4.23.40, 3.4.23.41, 3.4.23.42, 3.4.23.44, 3.4.23.47, 3.4.23.49, 3.4.23.5, 3.4.24.1, 3.4.24.11, 3.4.24.12, 3.4.24.15, 3.4.24.17, 3.4.24.18, 3.4.24.20, 3.4.24.21, 3.4.24.22, 3.4.24.23, 3.4.24.24, 3.4.24.25, 3.4.24.26, 3.4.24.27, 3.4.24.28, 3.4.24.29, 3.4.24.30, 3.4.24.31, 3.4.24.33, 3.4.24.34, 3.4.24.35, 3.4.24.36, 3.4.24.37, 3.4.24.38, 3.4.24.39, 3.4.24.40, 3.4.24.41, 3.4.24.42, 3.4.24.43, 3.4.24.44, 3.4.24.45, 3.4.24.46, 3.4.24.47, 3.4.24.48, 3.4.24.49, 3.4.24.50, 3.4.24.51, 3.4.24.52, 3.4.24.53, 3.4.24.54, 3.4.24.6, 3.4.24.60, 3.4.24.61, 3.4.24.62, 3.4.24.63, 3.4.24.65, 3.4.24.66, 3.4.24.67, 3.4.24.69, 3.4.24.72, 3.4.24.73, 3.4.24.74, 3.4.24.78, 3.4.24.81, 3.4.24.83, 3.4.24.85, 3.4.25.1, 5.3.4.1
   protein polypeptide chain <=> a peptide  (intracellular)
   Genes: MetaCyc_GH9O_4106_MONOMER or MetaCyc_GH9O_3119_MONOMER or MetaCyc_GH9O_396_MONOMER or MetaCyc_GH9O_4368_MONOMER or MetaCyc_GH9O_568_MONOMER or MetaCyc_GH9O_887_MONOMER or MetaCyc_GH9O_1288_MONOMER or MetaCyc_GH9O_1526_MONOMER or MetaCyc_GH9O_2045_MONOMER or MetaCyc_GH9O_4075_MONOMER or MetaCyc_GH9O_4186_MONOMER or MetaCyc_GH9O_2485_MONOMER

370. MNXR61756_i, EC 3.4.14.2, 3.4.14.4, 3.4.15.1, 3.4.15.4, 3.4.15.5
   H2O + oligopeptide <=> a peptide + dipeptide  (intracellular)
   Genes: MetaCyc_GH9O_1794_MONOMER

371. MNXR61746_i, EC 3.4.11.4
   H2O + tripeptide <=> an L-amino acid + dipeptide  (intracellular)
   Genes: MetaCyc_GH9O_2284_MONOMER

372. MNXR36926_i, EC 3.4.13.9
   L-proline + an L-amino acid <=> a dipeptide with proline at carboxy terminal + H2O  (intracellular)
   Genes: MetaCyc_GH9O_4930_MONOMER

373. MNXR37938_i, EC 3.4.19.-
   aspartate(1-) + an L-amino acid <=> β-aspartyl dipeptide + H2O  (intracellular)
   Genes: MetaCyc_GH9O_5666_MONOMER

374. MNXR61739_i, EC 3.4.11.1, 3.4.11.14, 3.4.11.16, 3.4.11.9, 3.4.16.5, 3.4.17.1, 3.4.17.18, 3.4.17.19
   H2O + a peptide <=> an L-amino acid + a peptide  (intracellular)
   Genes: MetaCyc_GH9O_5624_MONOMER or MetaCyc_GH9O_3801_MONOMER

375. MNXR61958_i, EC 2.3.2.2
   5-L-glutamyl amino acid + a peptide <=> a (5-L-glutamyl)-L-peptide + an L-amino acid  (intracellular)
   Genes: MetaCyc_GH9O_4401_MONOMER

376. MNXR61741_i, EC 3.4.11.-, 3.4.11.13, 3.4.11.22, 3.4.11.23
   H2O + protein polypeptide chain <=> an L-amino acid + a peptide  (intracellular)
   Genes: MetaCyc_GH9O_396_MONOMER

377. MNXR61806_i, EC 3.4.24.32, 3.5.1.28
   H2O + peptidoglycan <=> N-acetylmuramate + a peptide  (intracellular)
   Genes: MetaCyc_GH9O_502_MONOMER or MetaCyc_GH9O_3511_MONOMER or MetaCyc_GH9O_3713_MONOMER or MetaCyc_GH9O_5480_MONOMER

378. MNXR61783_i, EC 3.4.21.83, 3.4.24.16, 3.4.24.70
   oligopeptide <=> a peptide  (intracellular)
   Genes: MetaCyc_GH9O_4451_MONOMER or MetaCyc_GH9O_568_MONOMER or MetaCyc_GH9O_887_MONOMER or MetaCyc_GH9O_1288_MONOMER or MetaCyc_GH9O_1526_MONOMER or MetaCyc_GH9O_2045_MONOMER or MetaCyc_GH9O_4075_MONOMER or MetaCyc_GH9O_4186_MONOMER

379. MNXR61786_i, EC 3.4.21.89
   H2O + a peptide with a leader sequence <=> a leader sequence + a peptide  (intracellular)
   Genes: MetaCyc_GH9O_343_MONOMER

380. MNXR61744_i, EC 3.4.11.18
   H2O + a protein with N-terminal methionine <=> L-methionine zwitterion + a peptide  (intracellular)
   Genes: MetaCyc_GH9O_274_MONOMER

381. MNXR57577_i, EC 4.1.99.17
   3 H(+) + 5'-deoxyadenosine + formate + L-methionine zwitterion + 4-amino-2-methyl-5-phosphonatomethylpyrimidine(2-) + carbon monoxide <=> S-adenosyl-L-methionine + 5-amino-1-(5-phosphonato-D-ribosyl)imidazol-3-ium  (intracellular)
   Genes: MetaCyc_GH9O_5143_MONOMER

382. MNXR57392_i, EC 2.1.1.178
   H(+) + 5-methylcytosine1407 in 16S rRNA + S-adenosyl-L-homocysteine <=> cytosine1407 in 16S rRNA + S-adenosyl-L-methionine  (intracellular)
   Genes: MetaCyc_GH9O_1357_MONOMER

383. MNXR1632_i, EC 2.1.1.64
   H(+) + S-adenosyl-L-homocysteine + ubiquinol-8 <=> S-adenosyl-L-methionine + 3-demethylubiquinol-8  (intracellular)
   Genes: MetaCyc_GH9O_708_MONOMER

384. MNXR61903_i, EC 2.1.1.80
   S-adenosyl-L-methionine + peptidyl-glutamate <=> a protein-L-glutamate--O5-methyl-ester + S-adenosyl-L-homocysteine  (intracellular)
   Genes: MetaCyc_GH9O_1240_MONOMER

385. MNXR62022_i, EC 3.1.1.61
   methanol + peptidyl-glutamate <=> a protein-L-glutamate--O5-methyl-ester + H2O  (intracellular)
   Genes: MetaCyc_GH9O_1241_MONOMER

386. RXN-13826
   precorrin-7: C44H52N4O14 + S-adenosyl-L-methionine <=> precorrin-8X(7-) + S-adenosyl-L-homocysteine + 2 H(+)  (intracellular)

387. RXN-13824
   precorrin-6B + S-adenosyl-L-methionine <=> precorrin-7: C44H52N4O14 + S-adenosyl-L-homocysteine + CO(2) + 3 H(+)  (intracellular)

388. MNXR4115_i, EC 2.1.1.130
   H(+) + precorrin-3A(7-) + S-adenosyl-L-homocysteine <=> S-adenosyl-L-methionine + precorrin-2(7-)  (intracellular)

389. MNXR63613_i, EC 4.99.1.3
   4 H(+) + cobalt-precorrin-2 <=> precorrin-2(7-) + Co(2+)  (intracellular)
   Genes: MetaCyc_GH9O_1078_MONOMER

390. MNXR61936_i, EC 1.3.1.76
   2 H(+) + NADH(2-) + sirohydrochlorin <=> H(+) + precorrin-2(7-) + NAD(+)  (intracellular)
   Genes: MetaCyc_GH9O_4317_MONOMER

391. MNXR61443_i, EC 1.1.1.178
   H(+) + NADH(2-) + 2-methylacetoacetyl-CoA(4-) <=> 2-methyl-3-hydroxybutyryl-CoA + NAD(+)  (intracellular)

392. MNXR64201_i, EC 4.2.1.17
   H2O + 2-methylbut-2-enoyl-CoA <=> 2-methyl-3-hydroxybutyryl-CoA  (intracellular)

393. MNXR22890_i, EC 1.1.1.1
   H(+) + NADH(2-) + isobutyraldehyde <=> isobutanol + NAD(+)  (intracellular)
   Genes: MetaCyc_GH9O_1491_MONOMER or MetaCyc_GH9O_1728_MONOMER or MetaCyc_GH9O_2684_MONOMER

394. RXN0-7024
   (-)-ureidoglycolate + NAD(+) <=> oxalurate + NADH(2-) + H(+)  (intracellular)
   Genes: MetaCyc_GH9O_3029_MONOMER

395. MNXR22908_i, EC 1.1.1.1
   H(+) + NADH(2-) + 2-methylbutanal <=> 2-methylbutan-1-ol + NAD(+)  (intracellular)
   Genes: MetaCyc_GH9O_1491_MONOMER or MetaCyc_GH9O_1728_MONOMER or MetaCyc_GH9O_2684_MONOMER

396. MNXR64215_i, EC 1.1.1.-
   H2O + 2 NAD(+) + UDP-N-acetyl-alpha-D-mannosamine <=> 3 H(+) + 2 NADH(2-) + UDP-N-acetyl-beta-D-mannosaminouronate  (intracellular)
   Genes: MetaCyc_GH9O_4856_MONOMER

397. MNXR56888_i, EC 2.4.1.180
   H(+) + UDP + beta-D-ManNAcA-(1->4)-alpha-D-GlcNAc-1-diphospho-ditrans,octacis-undecaprenol <=> N-acetyl-D-glucosaminyldiphospho-ditrans,octacis-undecaprenol + UDP-N-acetyl-beta-D-mannosaminouronate  (intracellular)
   Genes: MetaCyc_GH9O_4864_MONOMER

398. UDP-N-acetyl-D-glucosamine:undecaprenyl-phosphate N-acetyl-D-glucosamine phosphotransferase (MNXR39721_i), EC 2.7.8.33
   UDP-N-acetyl-alpha-D-glucosamine(2-) + ditrans,octacis-undecaprenyl phosphate <=> N-acetyl-D-glucosaminyldiphospho-ditrans,octacis-undecaprenol + UMP(2-)  (intracellular)
   Genes: MetaCyc_GH9O_4853_MONOMER

399. MNXR37391_i, EC 2.7.8.13
   ditrans,octacis-undecaprenyl phosphate + UDP-N-acetylmuramoyl-L-alanyl-γ-D-glutamyl-L-lysyl-D-alanine <=> N-acetylmuramoyl-L-alanyl-γ-D-glutamyl-L-lysyl- D-alanyl-diphosphoundecaprenol + UMP(2-)  (intracellular)
   Genes: MetaCyc_GH9O_158_MONOMER

400. MNXR62354_i, EC 2.4.1.227
   H(+) + N-acetylmuramoyl-L-alanyl-D-glutamyl-L-lysyl-D-alanine-diphosphoundecaprenyl-N-acetylglucosamine + UDP <=> N-acetylmuramoyl-L-alanyl-γ-D-glutamyl-L-lysyl- D-alanyl-diphosphoundecaprenol + UDP-N-acetyl-alpha-D-glucosamine(2-)  (intracellular)
   Genes: MetaCyc_GH9O_161_MONOMER

401. MNXR62270_i, EC 2.4.1.227
   H(+) + N-acetylglucosamine--N-acetylmuramyl-(pentapeptide) pyrophosphoryl-decaprenol + UDP <=> N-acetylmuramoyl-pentapeptide-diphospho-decaprenol + UDP-N-acetyl-alpha-D-glucosamine(2-)  (intracellular)
   Genes: MetaCyc_GH9O_161_MONOMER

402. MNXR62269_i, EC 2.7.8.-
   UDP-N-acetylmuramoyl-L-alanyl-D-glutamyl-6-carboxy-L-lysyl-D-alanyl-D-alanine + trans,octacis-decaprenyl phosphate <=> N-acetylmuramoyl-pentapeptide-diphospho-decaprenol + UMP(2-)  (intracellular)
   Genes: MetaCyc_GH9O_158_MONOMER

403. MNXR36198_i, EC 2.7.8.13
   UDP-N-acetylmuramoyl-L-alanyl-gamma-D-glutamyl-L-lysyl-D-alanyl-D-alanine(3-) + ditrans,octacis-undecaprenyl phosphate <=> undecaprenyldiphosphonato-N-acetylmuramoyl-L-alanyl-D-gamma-glutamyl-L-lysyl-D-alanyl-D-alanine + UMP(2-)  (intracellular)
   Genes: MetaCyc_GH9O_158_MONOMER

404. RXN-14025
   UMP(2-) + H2O <=> uridine + phosphate  (intracellular)
   Genes: MetaCyc_GH9O_3066_MONOMER

405. MNXR64216_i, EC 3.6.1.45
   H2O + UDP-sugar <=> 2 H(+) + alpha-D-hexose 1-phosphate(2-) + UMP(2-)  (intracellular)
   Genes: MetaCyc_GH9O_3066_MONOMER

406. MNXR38095_i, EC 2.3.1.129
   UDP-N-acetyl-alpha-D-glucosamine(2-) + an (3R)-3-hydroxymyristoyl-[acp] <=> UDP-3-O-[(3R)-3-hydroxytetradecanoyl]-N-acetyl-alpha-D-glucosamine + holo-[acyl-carrier protein]  (intracellular)
   Genes: MetaCyc_GH9O_291_MONOMER

407. MNXR37479_i
   intracellular S0 + holo-[acyl-carrier protein] <=> a perthiol + intracellular S0  (intracellular)

408. MNXR37480_i
   a DsrEFH complex + a perthiol <=> [DsrEFH complex] persulfide + holo-[acyl-carrier protein]  (intracellular)

409. MNXR21810_i
   a DsrEFH complex + [DsrC] persulfide <=> [DsrEFH complex] persulfide + a DsrC sulfur carrier protein  (intracellular)

410. MNXR21792_i
   a DsrC protein with an intramolecular disulfide bond <=> a DsrC sulfur carrier protein  (intracellular)

411. MNXR21790_i, EC 1.8.99.1
   3 H2O + [DsrC] persulfide <=> HSO(3)(-) + a DsrC sulfur carrier protein  (intracellular)
   Genes: MetaCyc_GH9O_3647_MONOMER or MetaCyc_GH9O_3648_MONOMER

412. MNXR23192_i
   H(+) + HSO(3)(-) <=> HSO(3)(-)  (intracellular)

413. MNXR21811_i, EC 1.8.99.1
   3 H2O + [DsrC] persulfide <=> HSO(3)(-) + a DsrC protein with an intramolecular disulfide bond  (intracellular)
   Genes: MetaCyc_GH9O_3647_MONOMER or MetaCyc_GH9O_3648_MONOMER

414. MNXR37478_i
   a DsrC protein with an intramolecular disulfide bond + hydrogen sulfide <=> [DsrC] persulfide  (intracellular)

415. MNXR37931_i
   a cis-Δ3-decenoyl-[acp] + a malonyl-[acp] <=> a 3-oxo-cis-Δ5-dodecenoyl-[acp] + CO(2) + holo-[acyl-carrier protein]  (intracellular)
   Genes: MetaCyc_GH9O_590_MONOMER

416. MNXR24130_i, EC 1.1.1.100
   H(+) + a 3-oxo-cis-Δ5-dodecenoyl-[acp] + NADPH <=> a 3R-hydroxy cis Δ5-dodecenoyl-[acp] + NADP(+)  (intracellular)
   Genes: MetaCyc_GH9O_2325_MONOMER

417. MNXR24131_i, EC 4.2.1.59
   a trans-Δ3-cis-Δ5-dodecenoyl-[acp] + H2O <=> a 3R-hydroxy cis Δ5-dodecenoyl-[acp]  (intracellular)

418. MNXR64024_i, EC 1.1.1.100
   H(+) + a cis,cis-delta5,23-3-oxo-C42:2-[acp] + NADPH <=> a cis,cis-delta5,23-3-hydroxyC42:2-[acp] + NADP(+)  (intracellular)
   Genes: MetaCyc_GH9O_2325_MONOMER

419. MNXR64017_i, EC 1.1.1.100
   H(+) + a cis,cis-delta15,33-3-oxo-C52:2-[acp] + NADPH <=> a cis,cis-delta15,33-3-hydroxy C52:2-[acp] + NADP(+)  (intracellular)
   Genes: MetaCyc_GH9O_2325_MONOMER

420. MNXR23932_i, EC 1.1.1.100
   H(+) + a 3-oxo-stearoyl-[acp] + NADPH <=> a (R)-3-hydroxystearoyl-[acp] + NADP(+)  (intracellular)
   Genes: MetaCyc_GH9O_2325_MONOMER